Carnobacterium_maltaromaticum_A39_bc83__testmultiplegenomes.RAST.fbamodel (TheMEMOLab/SalmonMicrobialGenomeAtlas_SMGA): Reactions with no subsystem (part 2 of 3)
Organism: Carnobacterium maltaromaticum
267 reactions and 296 genes.

reaction | equation | compartment | EC | gene rule | PMID
rxn01210_c0: 10-Formyltetrahydrofolate:L-glutamate ligase (ADP-forming) | ATP + L-Glutamate + 10-Formyltetrahydrofolate => ADP + Phosphate + H+ + 10-Formyl-THF-L-glutamate | cytosol_0 | 6.3.2.12, 6.3.2.17 | (Carnobacterium_maltaromaticum_A39_bc83__testmultiplegenomes.RAST.CDS.1465 or Carnobacterium_maltaromaticum_A39_bc83__testmultiplegenomes.RAST.CDS.1467 or Carnobacterium_maltaromaticum_A39_bc83__testmultiplegenomes.RAST.CDS.1466) and (Carnobacterium_maltaromaticum_A39_bc83__testmultiplegenomes.RAST.CDS.1465 or Carnobacterium_maltaromaticum_A39_bc83__testmultiplegenomes.RAST.CDS.1466 or Carnobacterium_maltaromaticum_A39_bc83__testmultiplegenomes.RAST.CDS.1467) | -
rxn12640_c0: methionyl aminopeptidase | H2O + ala-L-glu-L <=> L-Glutamate + L-Alanine | cytosol_0 | - | (Carnobacterium_maltaromaticum_A39_bc83__testmultiplegenomes.RAST.CDS.2841 or Carnobacterium_maltaromaticum_A39_bc83__testmultiplegenomes.RAST.CDS.902) or Carnobacterium_maltaromaticum_A39_bc83__testmultiplegenomes.RAST.CDS.2444 | -
rxn12644_c0: methionyl aminopeptidase | H2O + ala-L-Thr-L <=> L-Alanine + L-Threonine | cytosol_0 | - | (Carnobacterium_maltaromaticum_A39_bc83__testmultiplegenomes.RAST.CDS.2841 or Carnobacterium_maltaromaticum_A39_bc83__testmultiplegenomes.RAST.CDS.902) or Carnobacterium_maltaromaticum_A39_bc83__testmultiplegenomes.RAST.CDS.2444 | -
rxn12639_c0: aminopeptidase | H2O + Ala-Gln <=> L-Alanine + L-Glutamine | cytosol_0 | 3.4.13.18 | (Carnobacterium_maltaromaticum_A39_bc83__testmultiplegenomes.RAST.CDS.902 or Carnobacterium_maltaromaticum_A39_bc83__testmultiplegenomes.RAST.CDS.2841) or Carnobacterium_maltaromaticum_A39_bc83__testmultiplegenomes.RAST.CDS.2444 | -
rxn12633_c0: aminopeptidase | H2O + ala-L-asp-L <=> L-Alanine + L-Aspartate | cytosol_0 | 3.4.13.18 | (Carnobacterium_maltaromaticum_A39_bc83__testmultiplegenomes.RAST.CDS.902 or Carnobacterium_maltaromaticum_A39_bc83__testmultiplegenomes.RAST.CDS.2841) or Carnobacterium_maltaromaticum_A39_bc83__testmultiplegenomes.RAST.CDS.2444 | -
rxn12642_c0: aminopeptidase | H2O + Ala-His <=> L-Alanine + L-Histidine | cytosol_0 | 3.4.13.18 | (Carnobacterium_maltaromaticum_A39_bc83__testmultiplegenomes.RAST.CDS.902 or Carnobacterium_maltaromaticum_A39_bc83__testmultiplegenomes.RAST.CDS.2841) or Carnobacterium_maltaromaticum_A39_bc83__testmultiplegenomes.RAST.CDS.2444 | -
rxn12636_c0: methionyl aminopeptidase | H2O + H+ + met-L-ala-L <=> L-Alanine + L-Methionine | cytosol_0 | - | (Carnobacterium_maltaromaticum_A39_bc83__testmultiplegenomes.RAST.CDS.2841 or Carnobacterium_maltaromaticum_A39_bc83__testmultiplegenomes.RAST.CDS.902) or Carnobacterium_maltaromaticum_A39_bc83__testmultiplegenomes.RAST.CDS.2444 | -
rxn07439_c0: L methionine thioredoxin disulfide S oxidoreductase L methionine R S oxide forming | H2O + L-Methionine + trdox <=> trdrd + L-Methionine (R)-S-oxide | cytosol_0 | 1.8.4.14 | Carnobacterium_maltaromaticum_A39_bc83__testmultiplegenomes.RAST.CDS.1450 | -
rxn05733_c0: O3 acetyl L serine thiosulfate 2 amino 2 carboxyethyltransferase reducing L cysteine forming | H2S2O3 + O-Acetyl-L-serine + trdrd => Acetate + H+ + Sulfite + L-Cysteine + trdox | cytosol_0 | 2.5.1.47, 2.5.1.49 | Carnobacterium_maltaromaticum_A39_bc83__testmultiplegenomes.RAST.CDS.559 | -
rxn07438_c0: peptide-methionine:thioredoxin-disulfide S-oxidoreductase | H2O + trdox + Peptide-L-methionine <=> trdrd + Peptide-L-methionine (R)-S-oxide | cytosol_0 | 1.8.4.12 | Carnobacterium_maltaromaticum_A39_bc83__testmultiplegenomes.RAST.CDS.2375 | -
rxn12635_c0: aminopeptidase | H2O + Gly-Met <=> Glycine + L-Methionine | cytosol_0 | 3.4.13.18 | (Carnobacterium_maltaromaticum_A39_bc83__testmultiplegenomes.RAST.CDS.2841 or Carnobacterium_maltaromaticum_A39_bc83__testmultiplegenomes.RAST.CDS.902) or Carnobacterium_maltaromaticum_A39_bc83__testmultiplegenomes.RAST.CDS.2444 | -
rxn12845_c0: Gly-Leu aminopeptidase | H2O + Gly-Leu <=> Glycine + L-Leucine | cytosol_0 | 3.4.11.2 | (Carnobacterium_maltaromaticum_A39_bc83__testmultiplegenomes.RAST.CDS.2841 or Carnobacterium_maltaromaticum_A39_bc83__testmultiplegenomes.RAST.CDS.902) or Carnobacterium_maltaromaticum_A39_bc83__testmultiplegenomes.RAST.CDS.2444 | -
rxn12645_c0: methionyl aminopeptidase | H2O + gly-asn-L <=> Glycine + L-Asparagine | cytosol_0 | - | (Carnobacterium_maltaromaticum_A39_bc83__testmultiplegenomes.RAST.CDS.902 or Carnobacterium_maltaromaticum_A39_bc83__testmultiplegenomes.RAST.CDS.2841) or Carnobacterium_maltaromaticum_A39_bc83__testmultiplegenomes.RAST.CDS.2444 | -
rxn02898_c0: O-Succinylbenzoyl-CoA 1,4-dihydroxy-2-naphthoate-lyase | Succinylbenzoyl-CoA => CoA + 1-4-Dihydroxy-2-naphthoate | cytosol_0 | 4.1.3.36 | Carnobacterium_maltaromaticum_A39_bc83__testmultiplegenomes.RAST.CDS.3692 | -
rxn11944_c0: Methyltransferase | S-Adenosyl-L-methionine + Tetrahydropteroyltri-L-glutamate => S-Adenosyl-homocysteine + H+ + 5-Methyltetrahydropteroyltri-L-glutamate | cytosol_0 | 2.1.1.- | Carnobacterium_maltaromaticum_A39_bc83__testmultiplegenomes.RAST.CDS.1241 | -
rxn08296_c0: diacylglycerol kinase (n-C14:1) | ATP + 1,2-Diacyl-sn-glycerol ditetradec-7-enoyl => ADP + 1,2-ditetradec-7-enoyl-sn-glycerol 3-phosphate | cytosol_0 | 2.7.1.107 | Carnobacterium_maltaromaticum_A39_bc83__testmultiplegenomes.RAST.CDS.2014 | -
rxn08308_c0: CDP-diacylglycerol synthetase (n-C14:1) | CTP + 1,2-ditetradec-7-enoyl-sn-glycerol 3-phosphate => PPi + H+ + CDP-1,2-ditetradec-7-enoylglycerol | cytosol_0 | 2.7.7.41 | Carnobacterium_maltaromaticum_A39_bc83__testmultiplegenomes.RAST.CDS.2186 or Carnobacterium_maltaromaticum_A39_bc83__testmultiplegenomes.RAST.CDS.2187 | -
rxn10254_c0: anteisoheptadecanoyl-Diacylglycerol kinase | ATP + 1,2-Dianteisoheptadecanoyl-sn-glycerol <=> ADP + 1,2-dianteisoheptadecanoyl-sn-glycerol 3-phosphate | cytosol_0 | 2.7.1.107 | Carnobacterium_maltaromaticum_A39_bc83__testmultiplegenomes.RAST.CDS.2014 | -
rxn10221_c0: anteisoheptadecanoyl-phosphatidate cytidylyltransferase | CTP + 1,2-dianteisoheptadecanoyl-sn-glycerol 3-phosphate => PPi + H+ + CDP-1,2-dianteisoheptadecanoylglycerol | cytosol_0 | 2.7.7.41 | Carnobacterium_maltaromaticum_A39_bc83__testmultiplegenomes.RAST.CDS.2186 or Carnobacterium_maltaromaticum_A39_bc83__testmultiplegenomes.RAST.CDS.2187 | -
rxn05434_c0: 6-methyl-trans-oct-2-enoyl-ACP:NAD+ oxidoreductase (A-specific) | NADH + H+ + 6-methyl-trans-oct-2-enoyl-ACP => NAD + 6-methyl-octanoyl-ACP | cytosol_0 | 1.3.1.0 | Carnobacterium_maltaromaticum_A39_bc83__testmultiplegenomes.RAST.CDS.2724 | -
rxn05386_c0: 5-methyl-3-hydroxy-hexanoyl-ACP hydro-lyase | 5-methyl-3-hydroxy-hexanoyl-ACP <=> H2O + 5-methyl-trans-hex-2-enoyl-ACP | cytosol_0 | 4.2.1.0 | Carnobacterium_maltaromaticum_A39_bc83__testmultiplegenomes.RAST.CDS.2297 | -
rxn05439_c0: 5-methyl-trans-hex-2-enoyl-ACP:NAD+ oxidoreductase (A-specific) | NADH + H+ + 5-methyl-trans-hex-2-enoyl-ACP => NAD + 5-methyl-hexanoyl-ACP | cytosol_0 | 1.3.1.0 | Carnobacterium_maltaromaticum_A39_bc83__testmultiplegenomes.RAST.CDS.2724 | -
rxn05390_c0: 7-methyl-3-hydroxy-octanoyl-ACP hydro-lyase | 7-methyl-3-hydroxy-octanoyl-ACP <=> H2O + 7-methyl-trans-oct-2-enoyl-ACP | cytosol_0 | 4.2.1.0 | Carnobacterium_maltaromaticum_A39_bc83__testmultiplegenomes.RAST.CDS.2297 | -
rxn05440_c0: 7-methyl-trans-oct-2-enoyl-ACP:NAD+ oxidoreductase (A-specific) | NADH + H+ + 7-methyl-trans-oct-2-enoyl-ACP => NAD + 7-methyl-octanoyl-ACP | cytosol_0 | 1.3.1.0 | Carnobacterium_maltaromaticum_A39_bc83__testmultiplegenomes.RAST.CDS.2724 | -
rxn05437_c0: 12-methyl-trans-tetra-dec-2-enoyl-ACP:NAD+ oxidoreductase (A-specific) | NADH + H+ + 12-methyl-trans-tetra-dec-2-enoyl-ACP => NAD + 12-methyl-tetra-decanoyl-ACP | cytosol_0 | 1.3.1.0 | Carnobacterium_maltaromaticum_A39_bc83__testmultiplegenomes.RAST.CDS.2724 | -
rxn03264_c0: ATP L selenomethione S adenosyltransferase | H2O + ATP + Selenomethionine => Phosphate + PPi + H+ + Se-Adenosylselenomethionine | cytosol_0 | 2.5.1.6 | Carnobacterium_maltaromaticum_A39_bc83__testmultiplegenomes.RAST.CDS.1198 | -
rxn10060_c0: NAD kinase (dTTP) | NAD + TTP => NADP + H+ + dTDP | cytosol_0 | 2.7.1.23 | Carnobacterium_maltaromaticum_A39_bc83__testmultiplegenomes.RAST.CDS.2680 | -
rxn12638_c0: methionyl aminopeptidase | H2O + gly-pro-L => Glycine + L-Proline | cytosol_0 | - | (Carnobacterium_maltaromaticum_A39_bc83__testmultiplegenomes.RAST.CDS.2841 or Carnobacterium_maltaromaticum_A39_bc83__testmultiplegenomes.RAST.CDS.902) or Carnobacterium_maltaromaticum_A39_bc83__testmultiplegenomes.RAST.CDS.2444 | -
rxn05248_c0: FACOAL150(anteiso) | ATP + CoA + fa4 => PPi + AMP + fa4coa | cytosol_0 | 6.2.1.3 | Carnobacterium_maltaromaticum_A39_bc83__testmultiplegenomes.RAST.CDS.197 | -
rxn10256_c0: isopentadecanoyl-Diacylglycerol kinase | ATP + 1,2-Diisopentadecanoyl-sn-glycerol <=> ADP + 1,2-diisopentadecanoyl-sn-glycerol 3-phosphate | cytosol_0 | 2.7.1.107 | Carnobacterium_maltaromaticum_A39_bc83__testmultiplegenomes.RAST.CDS.2014 | -
rxn10223_c0: isopentadecanoyl-phosphatidate cytidylyltransferase | CTP + 1,2-diisopentadecanoyl-sn-glycerol 3-phosphate => PPi + H+ + CDP-1,2-diisopentadecanoylglycerol | cytosol_0 | 2.7.7.41 | Carnobacterium_maltaromaticum_A39_bc83__testmultiplegenomes.RAST.CDS.2186 or Carnobacterium_maltaromaticum_A39_bc83__testmultiplegenomes.RAST.CDS.2187 | -
rxn05435_c0: 8-methyl-trans-dec-2-enoyl-ACP:NAD+ oxidoreductase (A-specific) | NADH + H+ + 8-methyl-trans-dec-2-enoyl-ACP => NAD + 8-methyl-decanoyl-ACP | cytosol_0 | 1.3.1.0 | Carnobacterium_maltaromaticum_A39_bc83__testmultiplegenomes.RAST.CDS.2724 | -
rxn08300_c0: diacylglycerol kinase (n-C18:1) | ATP + 1,2-Diacyl-sn-glycerol dioctadec-11-enoyl <=> ADP + 1,2-dioctadec-11-enoyl-sn-glycerol 3-phosphate | cytosol_0 | 2.7.1.107 | Carnobacterium_maltaromaticum_A39_bc83__testmultiplegenomes.RAST.CDS.2014 | -
rxn08312_c0: CDP-diacylglycerol synthetase (n-C18:1) | CTP + 1,2-dioctadec-11-enoyl-sn-glycerol 3-phosphate => PPi + H+ + CDP-1,2-dioctadec-11-enoylglycerol | cytosol_0 | 2.7.7.41 | Carnobacterium_maltaromaticum_A39_bc83__testmultiplegenomes.RAST.CDS.2186 or Carnobacterium_maltaromaticum_A39_bc83__testmultiplegenomes.RAST.CDS.2187 | -
rxn08297_c0: diacylglycerol kinase (n-C16:0) | ATP + 1,2-Diacyl-sn-glycerol dihexadecanoyl => ADP + 1,2-dihexadecanoyl-sn-glycerol 3-phosphate | cytosol_0 | 2.7.1.107 | Carnobacterium_maltaromaticum_A39_bc83__testmultiplegenomes.RAST.CDS.2014 | -
rxn08309_c0: CDP-diacylglycerol synthetase (n-C16:0) | CTP + 1,2-dihexadecanoyl-sn-glycerol 3-phosphate => PPi + H+ + CDP-1,2-dihexadecanoylglycerol | cytosol_0 | 2.7.7.41 | Carnobacterium_maltaromaticum_A39_bc83__testmultiplegenomes.RAST.CDS.2187 or Carnobacterium_maltaromaticum_A39_bc83__testmultiplegenomes.RAST.CDS.2186 | -
rxn05450_c0: 14-methyl-trans-pentadec-2-enoyl-ACP:NAD+ oxidoreductase (A-specific) | NADH + H+ + 14-methyl-trans-pentadec-2-enoyl-ACP => NAD + 14-methyl-pentadecanoyl-ACP | cytosol_0 | 1.3.1.0 | Carnobacterium_maltaromaticum_A39_bc83__testmultiplegenomes.RAST.CDS.2724 | -
rxn05443_c0: 13-methyl-trans-tetra-dec-2-enoyl-ACP:NAD+ oxidoreductase (A-specific) | NADH + H+ + 13-methyl-trans-tetra-dec-2-enoyl-ACP => NAD + 13-methyl-tetra-decanoyl-ACP | cytosol_0 | 1.3.1.0 | Carnobacterium_maltaromaticum_A39_bc83__testmultiplegenomes.RAST.CDS.2724 | -
rxn10292_c0: isoheptadecanoyl-lipoteichoic acid synthesis (n=24), linked, unsubstituted | 24 CDPglycerol + Diglucosyl-1,2 diisoheptadecanoylglycerol <=> 24 CMP + 24 H+ + Isoheptadecanoyllipoteichoic acid (n=24), linked, unsubstituted | cytosol_0 | 2.7.8.12 | Carnobacterium_maltaromaticum_A39_bc83__testmultiplegenomes.RAST.CDS.892 | -
rxn10319_c0: isoheptadecanoyl-lipoteichoic acid synthesis (n=24), unlinked, D-alanine substituted | 24 ATP + 24 D-Alanine + Isoheptadecanoyllipoteichoic acid (n=24), linked, unsubstituted => 24 PPi + 24 AMP + 48 H+ + Isoheptadecanoyllipoteichoic acid (n=24), linked, D-alanine substituted | cytosol_0 | - | Carnobacterium_maltaromaticum_A39_bc83__testmultiplegenomes.RAST.CDS.2503 | -
rxn03406_c0: Undecaprenyl-diphospho-N-acetylmuramoyl-(N-acetylglucosamine)- | ATP + NH3 + Undecaprenyl-diphospho-N-acetylmuramoyl-(N-acetylglucosamine)-L-alanyl-D-glutamyl-L-lysyl-D-alanyl-D-alanine => ADP + Phosphate + H+ + Undecaprenyl-diphospho-N-acetylmuramoyl-(N-acetylglucosamine)-L-alanyl-D-glutaminyl-L-lysyl-D-alanyl-D-alanine | cytosol_0 | 6.3.1.2 | Carnobacterium_maltaromaticum_A39_bc83__testmultiplegenomes.RAST.CDS.2319 | -
rxn05448_c0: 10-methyl-trans-undec-2-enoyl-ACP:NAD+ oxidoreductase (A-specific) | NADH + H+ + 10-methyl-trans-undec-2-enoyl-ACP => NAD + 10-methyl-undecanoyl-ACP | cytosol_0 | 1.3.1.0 | Carnobacterium_maltaromaticum_A39_bc83__testmultiplegenomes.RAST.CDS.2724 | -
rxn05446_c0: 6-methyl-trans-hept-2-enoyl-ACP:NAD+ oxidoreductase (A-specific) | NADH + H+ + 6-methyl-trans-hept-2-enoyl-ACP => NAD + 6-methyl-heptanoyl-ACP | cytosol_0 | 1.3.1.0 | Carnobacterium_maltaromaticum_A39_bc83__testmultiplegenomes.RAST.CDS.2724 | -
rxn10291_c0: stearoyl-lipoteichoic acid synthesis (n=24), linked, unsubstituted | 24 CDPglycerol + Diglucosyl-1,2 distearoylglycerol <=> 24 CMP + 24 H+ + Stearoyllipoteichoic acid (n=24), linked, unsubstituted | cytosol_0 | 2.7.8.12 | Carnobacterium_maltaromaticum_A39_bc83__testmultiplegenomes.RAST.CDS.892 | -
rxn10309_c0: stearoyl-lipoteichoic acid synthesis (n=24), linked, N-acetylglucosamine substituted | 24 UDP-N-acetylglucosamine + Stearoyllipoteichoic acid (n=24), linked, unsubstituted <=> 24 UDP + Stearoyllipoteichoic acid (n=24), linked, N-acetyl-D-glucosamine | cytosol_0 | 2.7.8.- | Carnobacterium_maltaromaticum_A39_bc83__testmultiplegenomes.RAST.CDS.3045 | -
rxn10300_c0: stearoyl-lipoteichoic acid synthesis (n=24), linked, glucose substituted | 24 UDP-glucose + Stearoyllipoteichoic acid (n=24), linked, unsubstituted <=> 24 UDP + Stearoyllipoteichoic acid (n=24), linked, glucose substituted | cytosol_0 | 2.4.1.52 | Carnobacterium_maltaromaticum_A39_bc83__testmultiplegenomes.RAST.CDS.17 | -
rxn10318_c0: stearoyl-lipoteichoic acid synthesis (n=24), unlinked, D-alanine substituted | 24 ATP + 24 D-Alanine + Stearoyllipoteichoic acid (n=24), linked, unsubstituted => 24 PPi + 24 AMP + 48 H+ + Stearoyllipoteichoic acid (n=24), linked, D-alanine substituted | cytosol_0 | - | Carnobacterium_maltaromaticum_A39_bc83__testmultiplegenomes.RAST.CDS.2503 | -
rxn05398_c0: 11-methyl-3-hydroxy-dodecanoyl-ACP hydro-lyase | 11-methyl-3-hydroxy-dodecanoyl-ACP <=> H2O + 11-methyl-trans-dodec-2-enoyl-ACP | cytosol_0 | 4.2.1.0 | Carnobacterium_maltaromaticum_A39_bc83__testmultiplegenomes.RAST.CDS.2297 | -
rxn05442_c0: 11-methyl-trans-dodec-2-enoyl-ACP:NAD+ oxidoreductase (A-specific) | NADH + H+ + 11-methyl-trans-dodec-2-enoyl-ACP => NAD + 11-methyl-dodecanoyl-ACP | cytosol_0 | 1.3.1.0 | Carnobacterium_maltaromaticum_A39_bc83__testmultiplegenomes.RAST.CDS.2724 | -
rxn09562_c0: guanylate kinase (GMP:dATP) | H+ + dATP + GMP <=> GDP + dADP | cytosol_0 | - | Carnobacterium_maltaromaticum_A39_bc83__testmultiplegenomes.RAST.CDS.1675 | -
rxn01259_c0: Isomaltose 6-alpha-D-glucanohydrolase | H2O + Brachiose => 2 D-Glucose | cytosol_0 | 3.2.1.10 | Carnobacterium_maltaromaticum_A39_bc83__testmultiplegenomes.RAST.CDS.2786 or Carnobacterium_maltaromaticum_A39_bc83__testmultiplegenomes.RAST.CDS.2787 | -
rxn08933_c0: Maltodextrin glucosidase (maltotetraose) | H2O + Maltotetraose <=> D-Glucose + Amylotriose | cytosol_0 | - | Carnobacterium_maltaromaticum_A39_bc83__testmultiplegenomes.RAST.CDS.2786 or Carnobacterium_maltaromaticum_A39_bc83__testmultiplegenomes.RAST.CDS.2787 | -
rxn08936_c0: Maltodextrin glucosidase (maltoheptaose) | H2O + Maltoheptaose <=> D-Glucose + Maltohexaose | cytosol_0 | - | Carnobacterium_maltaromaticum_A39_bc83__testmultiplegenomes.RAST.CDS.2787 or Carnobacterium_maltaromaticum_A39_bc83__testmultiplegenomes.RAST.CDS.2786 | -
rxn13784_c0: RNA transcription | => RNA transcription | cytosol_0 | - | (Carnobacterium_maltaromaticum_A39_bc83__testmultiplegenomes.RAST.CDS.3919 or Carnobacterium_maltaromaticum_A39_bc83__testmultiplegenomes.RAST.CDS.3922 or Carnobacterium_maltaromaticum_A39_bc83__testmultiplegenomes.RAST.CDS.3921 or Carnobacterium_maltaromaticum_A39_bc83__testmultiplegenomes.RAST.CDS.3923 or Carnobacterium_maltaromaticum_A39_bc83__testmultiplegenomes.RAST.CDS.3920) and Carnobacterium_maltaromaticum_A39_bc83__testmultiplegenomes.RAST.CDS.3885 and Carnobacterium_maltaromaticum_A39_bc83__testmultiplegenomes.RAST.CDS.1702 and (Carnobacterium_maltaromaticum_A39_bc83__testmultiplegenomes.RAST.CDS.93 or Carnobacterium_maltaromaticum_A39_bc83__testmultiplegenomes.RAST.CDS.94) and (Carnobacterium_maltaromaticum_A39_bc83__testmultiplegenomes.RAST.CDS.1997 or Carnobacterium_maltaromaticum_A39_bc83__testmultiplegenomes.RAST.CDS.1998 or Carnobacterium_maltaromaticum_A39_bc83__testmultiplegenomes.RAST.CDS.2284) and Carnobacterium_maltaromaticum_A39_bc83__testmultiplegenomes.RAST.CDS.4188 and (Carnobacterium_maltaromaticum_A39_bc83__testmultiplegenomes.RAST.CDS.2177 or Carnobacterium_maltaromaticum_A39_bc83__testmultiplegenomes.RAST.CDS.2176 or Carnobacterium_maltaromaticum_A39_bc83__testmultiplegenomes.RAST.CDS.2178) and Carnobacterium_maltaromaticum_A39_bc83__testmultiplegenomes.RAST.CDS.92 and (Carnobacterium_maltaromaticum_A39_bc83__testmultiplegenomes.RAST.CDS.3920 or Carnobacterium_maltaromaticum_A39_bc83__testmultiplegenomes.RAST.CDS.3919 or Carnobacterium_maltaromaticum_A39_bc83__testmultiplegenomes.RAST.CDS.3922 or Carnobacterium_maltaromaticum_A39_bc83__testmultiplegenomes.RAST.CDS.3921 or Carnobacterium_maltaromaticum_A39_bc83__testmultiplegenomes.RAST.CDS.3923) | -
rxn07976_c0: 3-hydroxyacyl-[acyl-carrier-protein] dehydratase (n-C12:1) | (R)-3-hydroxy-cis-dodec-5-enoyl-[acyl-carrier protein] <=> H2O + trans-3-cis-5-dodecenoyl-[acyl-carrier protein] | cytosol_0 | 4.2.1.61 | Carnobacterium_maltaromaticum_A39_bc83__testmultiplegenomes.RAST.CDS.2297 | -
rxn08893_c0: murein D,D-carboxypeptidase (murein5p4p) (periplasm) | H2O + two linked disacharide pentapeptide and tetrapeptide murein units (uncrosslinked, middle of chain) <=> D-Alanine + two linked disacharide tetrapeptide murein units (uncrosslinked, middle of chain) | cytosol_0 | 3.4.16.4 | Carnobacterium_maltaromaticum_A39_bc83__testmultiplegenomes.RAST.CDS.909 or Carnobacterium_maltaromaticum_A39_bc83__testmultiplegenomes.RAST.CDS.248 or Carnobacterium_maltaromaticum_A39_bc83__testmultiplegenomes.RAST.CDS.908 or Carnobacterium_maltaromaticum_A39_bc83__testmultiplegenomes.RAST.CDS.980 or Carnobacterium_maltaromaticum_A39_bc83__testmultiplegenomes.RAST.CDS.26 | -
rxn10317_c0: myristoyl-lipoteichoic acid synthesis (n=24), unlinked, D-alanine substituted | 24 ATP + 24 D-Alanine + Myristoyllipoteichoic acid (n=24), linked, unsubstituted => 24 PPi + 24 AMP + 50 H+ + Myristoyllipoteichoic acid (n=24), linked, D-alanine substituted | cytosol_0 | - | Carnobacterium_maltaromaticum_A39_bc83__testmultiplegenomes.RAST.CDS.2503 | -
rxn10322_c0: isopentadecanoyl-lipoteichoic acid synthesis (n=24), unlinked, D-alanine substituted | 24 ATP + 24 D-Alanine + Isopentadecanoyllipoteichoic acid (n=24), linked, unsubstituted => 24 PPi + 24 AMP + 48 H+ + Isopentadecanoyllipoteichoic acid (n=24), linked, D-alanine substituted | cytosol_0 | - | Carnobacterium_maltaromaticum_A39_bc83__testmultiplegenomes.RAST.CDS.2503 | -
rxn10321_c0: isotetradecanoyl-lipoteichoic acid synthesis (n=24), unlinked, D-alanine substituted | 24 ATP + 24 D-Alanine + Isotetradecanoyllipoteichoic acid (n=24), linked, unsubstituted => 24 PPi + 24 AMP + 48 H+ + Isotetradecanoyllipoteichoic acid (n=24), linked, D-alanine substituted | cytosol_0 | - | Carnobacterium_maltaromaticum_A39_bc83__testmultiplegenomes.RAST.CDS.2503 | -
rxn09359_c0: UDP-N-acetylmuramoyl-L-alanyl-D-gamma-glutamyl-meso-2,6-diaminopimelate-D-alanine L,D-carboxypeptidase | H2O + UDP-N-acetylmuramoyl-L-alanyl-D-gamma-glutamyl-meso-2,6-diaminopimelate-D-alanine <=> D-Alanine + UDP-N-acetylmuramoyl-L-alanyl-D-gamma-glutamyl-meso-2-6-diaminopimelate | cytosol_0 | - | Carnobacterium_maltaromaticum_A39_bc83__testmultiplegenomes.RAST.CDS.2067 or Carnobacterium_maltaromaticum_A39_bc83__testmultiplegenomes.RAST.CDS.2068 or Carnobacterium_maltaromaticum_A39_bc83__testmultiplegenomes.RAST.CDS.1894 | -
rxn10316_c0: palmitoyl-lipoteichoic acid synthesis (n=24), unlinked, D-alanine substituted | 24 ATP + 24 D-Alanine + Palmitoyllipoteichoic acid (n=24), linked, unsubstituted => 24 PPi + 24 AMP + 48 H+ + Palmitoyllipoteichoic acid (n=24), linked, D-alanine substituted | cytosol_0 | - | Carnobacterium_maltaromaticum_A39_bc83__testmultiplegenomes.RAST.CDS.2503 | -
rxn10323_c0: anteisopentadecanoyl-lipoteichoic acid synthesis (n=24), unlinked, D-alanine substituted | 24 ATP + 24 D-Alanine + Anteisopentadecanoyllipoteichoic acid (n=24), linked, unsubstituted => 24 PPi + 24 AMP + 47 H+ + Anteisopentadecanoyllipoteichoic acid (n=24), linked, D-alanine substituted | cytosol_0 | - | Carnobacterium_maltaromaticum_A39_bc83__testmultiplegenomes.RAST.CDS.2503 | -
rxn10191_c0: D-alanine-poly(phosphoribitol) ligase | 45 ATP + 45 D-Alanine + Prenol-45n teichoic acid => 45 PPi + 45 AMP + 90 H+ + Prenol-45n teichoic acid-alanine substituted | cytosol_0 | 6.1.1.13 | Carnobacterium_maltaromaticum_A39_bc83__testmultiplegenomes.RAST.CDS.2505 and Carnobacterium_maltaromaticum_A39_bc83__testmultiplegenomes.RAST.CDS.2503 and Carnobacterium_maltaromaticum_A39_bc83__testmultiplegenomes.RAST.CDS.2506 | -
rxn08890_c0: murein D,D-carboxypeptidase (murein5px4p) (periplasm) | H2O + two disacharide linked murein units, pentapeptide crosslinked tetrapeptide (A2pm->D-ala) (middle of chain) <=> D-Alanine + two disacharide linked murein units, tetrapeptide corsslinked tetrapeptide (A2pm->D-ala) (middle of chain) | cytosol_0 | 3.4.16.4 | Carnobacterium_maltaromaticum_A39_bc83__testmultiplegenomes.RAST.CDS.909 or Carnobacterium_maltaromaticum_A39_bc83__testmultiplegenomes.RAST.CDS.248 or Carnobacterium_maltaromaticum_A39_bc83__testmultiplegenomes.RAST.CDS.908 or Carnobacterium_maltaromaticum_A39_bc83__testmultiplegenomes.RAST.CDS.980 or Carnobacterium_maltaromaticum_A39_bc83__testmultiplegenomes.RAST.CDS.26 | -
rxn10320_c0: anteisoheptadecanoyl-lipoteichoic acid synthesis (n=24), unlinked, D-alanine substituted | 24 ATP + 24 D-Alanine + Anteisoheptadecanoyllipoteichoic acid (n=24), linked, unsubstituted => 24 PPi + 24 AMP + 48 H+ + Anteisoheptadecanoyllipoteichoic acid (n=24), linked, D-alanine substituted | cytosol_0 | - | Carnobacterium_maltaromaticum_A39_bc83__testmultiplegenomes.RAST.CDS.2503 | -
rxn05381_c0: 14-methyl-3-hydroxy-hexa-decanoyl-ACP hydro-lyase | 14-methyl-3-hydroxy-hexa-decanoyl-ACP <=> H2O + 14-methyl-trans-hexa-dec-2-enoyl-ACP | cytosol_0 | 4.2.1.0 | Carnobacterium_maltaromaticum_A39_bc83__testmultiplegenomes.RAST.CDS.2297 | -
rxn05438_c0: 14-methyl-trans-hexa-dec-2-enoyl-ACP:NAD+ oxidoreductase (A-specific) | NADH + H+ + 14-methyl-trans-hexa-dec-2-enoyl-ACP => NAD + 14-methyl-hexa-decanoyl-ACP | cytosol_0 | 1.3.1.0 | Carnobacterium_maltaromaticum_A39_bc83__testmultiplegenomes.RAST.CDS.2724 | -
rxn01133_c0: Acetyl-CoA:maltose O-acetyltransferase | Acetyl-CoA + Maltose => CoA + Acetyl-maltose | cytosol_0 | 2.3.1.79 | Carnobacterium_maltaromaticum_A39_bc83__testmultiplegenomes.RAST.CDS.309 or Carnobacterium_maltaromaticum_A39_bc83__testmultiplegenomes.RAST.CDS.1066 | -
rxn12643_c0: aminopeptidase | H2O + Ala-Leu => L-Alanine + L-Leucine | cytosol_0 | 3.4.13.18 | (Carnobacterium_maltaromaticum_A39_bc83__testmultiplegenomes.RAST.CDS.2841 or Carnobacterium_maltaromaticum_A39_bc83__testmultiplegenomes.RAST.CDS.902) or Carnobacterium_maltaromaticum_A39_bc83__testmultiplegenomes.RAST.CDS.2444 | -
rxn10294_c0: isotetradecanoyl-lipoteichoic acid synthesis (n=24), linked, unsubstituted | 24 CDPglycerol + Diglucosyl-1,2 diisotetradecanoylglycerol <=> 24 CMP + 24 H+ + Isotetradecanoyllipoteichoic acid (n=24), linked, unsubstituted | cytosol_0 | 2.7.8.12 | Carnobacterium_maltaromaticum_A39_bc83__testmultiplegenomes.RAST.CDS.892 | -
rxn10303_c0: isotetradecanoyl-lipoteichoic acid synthesis (n=24), linked, glucose substituted | 24 UDP-glucose + Isotetradecanoyllipoteichoic acid (n=24), linked, unsubstituted <=> 24 UDP + Isotetradecanoyllipoteichoic acid (n=24), linked, glucose substituted | cytosol_0 | 2.4.1.52 | Carnobacterium_maltaromaticum_A39_bc83__testmultiplegenomes.RAST.CDS.17 | -
rxn10312_c0: isotetradecanoyl-lipoteichoic acid synthesis (n=24), linked, N-acetylglucosamine substituted | 24 UDP-N-acetylglucosamine + Isotetradecanoyllipoteichoic acid (n=24), linked, unsubstituted <=> 24 UDP + Isotetradecanoyllipoteichoic acid (n=24), linked, N-acetyl-D-glucosamine | cytosol_0 | 2.7.8.- | Carnobacterium_maltaromaticum_A39_bc83__testmultiplegenomes.RAST.CDS.3045 | -
rxn05406_c0: 15-methyl-3-hydroxy-hexa-decanoyl-ACP hydro-lyase | 15-methyl-3-hydroxy-hexa-decanoyl-ACP <=> H2O + 15-methyl-trans-hexa-dec-2-enoyl-ACP | cytosol_0 | 4.2.1.0 | Carnobacterium_maltaromaticum_A39_bc83__testmultiplegenomes.RAST.CDS.2297 | -
rxn05444_c0: 15-methyl-trans-hexa-dec-2-enoyl-ACP:NAD+ oxidoreductase (A-specific) | NADH + H+ + 15-methyl-trans-hexa-dec-2-enoyl-ACP => NAD + 15-methyl-hexa-decanoyl-ACP | cytosol_0 | 1.3.1.0 | Carnobacterium_maltaromaticum_A39_bc83__testmultiplegenomes.RAST.CDS.2724 | -
rxn05251_c0: FACOAL170(anteiso) | ATP + CoA + fa12 => PPi + AMP + fa12coa | cytosol_0 | 6.2.1.3 | Carnobacterium_maltaromaticum_A39_bc83__testmultiplegenomes.RAST.CDS.197 | -
rxn13782_c0: Protein biosynthesis | => Protein biosynthesis | cytosol_0 | - | (Carnobacterium_maltaromaticum_A39_bc83__testmultiplegenomes.RAST.CDS.3903 and Carnobacterium_maltaromaticum_A39_bc83__testmultiplegenomes.RAST.CDS.3887 and (Carnobacterium_maltaromaticum_A39_bc83__testmultiplegenomes.RAST.CDS.2004 or Carnobacterium_maltaromaticum_A39_bc83__testmultiplegenomes.RAST.CDS.2005) and Carnobacterium_maltaromaticum_A39_bc83__testmultiplegenomes.RAST.CDS.2003 and (Carnobacterium_maltaromaticum_A39_bc83__testmultiplegenomes.RAST.CDS.1463 or Carnobacterium_maltaromaticum_A39_bc83__testmultiplegenomes.RAST.CDS.1464 or Carnobacterium_maltaromaticum_A39_bc83__testmultiplegenomes.RAST.CDS.1462) and Carnobacterium_maltaromaticum_A39_bc83__testmultiplegenomes.RAST.CDS.3886 and Carnobacterium_maltaromaticum_A39_bc83__testmultiplegenomes.RAST.CDS.562 and (Carnobacterium_maltaromaticum_A39_bc83__testmultiplegenomes.RAST.CDS.3917 or Carnobacterium_maltaromaticum_A39_bc83__testmultiplegenomes.RAST.CDS.2032) and Carnobacterium_maltaromaticum_A39_bc83__testmultiplegenomes.RAST.CDS.1714 and Carnobacterium_maltaromaticum_A39_bc83__testmultiplegenomes.RAST.CDS.2048 and Carnobacterium_maltaromaticum_A39_bc83__testmultiplegenomes.RAST.CDS.1520 and Carnobacterium_maltaromaticum_A39_bc83__testmultiplegenomes.RAST.CDS.3900 and Carnobacterium_maltaromaticum_A39_bc83__testmultiplegenomes.RAST.CDS.3906 and Carnobacterium_maltaromaticum_A39_bc83__testmultiplegenomes.RAST.CDS.2195 and Carnobacterium_maltaromaticum_A39_bc83__testmultiplegenomes.RAST.CDS.3892 and (Carnobacterium_maltaromaticum_A39_bc83__testmultiplegenomes.RAST.CDS.822 or Carnobacterium_maltaromaticum_A39_bc83__testmultiplegenomes.RAST.CDS.1311 or Carnobacterium_maltaromaticum_A39_bc83__testmultiplegenomes.RAST.CDS.1312) and Carnobacterium_maltaromaticum_A39_bc83__testmultiplegenomes.RAST.CDS.3910 and Carnobacterium_maltaromaticum_A39_bc83__testmultiplegenomes.RAST.CDS.429 and Carnobacterium_maltaromaticum_A39_bc83__testmultiplegenomes.RAST.CDS.2523 and Carnobacterium_maltaromaticum_A39_bc83__testmultiplegenomes.RAST.CDS.3908 and Carnobacterium_maltaromaticum_A39_bc83__testmultiplegenomes.RAST.CDS.1483 and (Carnobacterium_maltaromaticum_A39_bc83__testmultiplegenomes.RAST.CDS.13 or Carnobacterium_maltaromaticum_A39_bc83__testmultiplegenomes.RAST.CDS.12) and (Carnobacterium_maltaromaticum_A39_bc83__testmultiplegenomes.RAST.CDS.3953 or Carnobacterium_maltaromaticum_A39_bc83__testmultiplegenomes.RAST.CDS.3954) and (Carnobacterium_maltaromaticum_A39_bc83__testmultiplegenomes.RAST.CDS.1266 or Carnobacterium_maltaromaticum_A39_bc83__testmultiplegenomes.RAST.CDS.1265) and Carnobacterium_maltaromaticum_A39_bc83__testmultiplegenomes.RAST.CDS.2623 and Carnobacterium_maltaromaticum_A39_bc83__testmultiplegenomes.RAST.CDS.1796 and Carnobacterium_maltaromaticum_A39_bc83__testmultiplegenomes.RAST.CDS.3909 and (Carnobacterium_maltaromaticum_A39_bc83__testmultiplegenomes.RAST.CDS.3894 or Carnobacterium_maltaromaticum_A39_bc83__testmultiplegenomes.RAST.CDS.3895) and Carnobacterium_maltaromaticum_A39_bc83__testmultiplegenomes.RAST.CDS.3893 and Carnobacterium_maltaromaticum_A39_bc83__testmultiplegenomes.RAST.CDS.2023 and Carnobacterium_maltaromaticum_A39_bc83__testmultiplegenomes.RAST.CDS.2869 and Carnobacterium_maltaromaticum_A39_bc83__testmultiplegenomes.RAST.CDS.1481 and Carnobacterium_maltaromaticum_A39_bc83__testmultiplegenomes.RAST.CDS.3976 and Carnobacterium_maltaromaticum_A39_bc83__testmultiplegenomes.RAST.CDS.3872 and Carnobacterium_maltaromaticum_A39_bc83__testmultiplegenomes.RAST.CDS.3897 and Carnobacterium_maltaromaticum_A39_bc83__testmultiplegenomes.RAST.CDS.3955 and (Carnobacterium_maltaromaticum_A39_bc83__testmultiplegenomes.RAST.CDS.1226 or Carnobacterium_maltaromaticum_A39_bc83__testmultiplegenomes.RAST.CDS.1224 or Carnobacterium_maltaromaticum_A39_bc83__testmultiplegenomes.RAST.CDS.1225) and Carnobacterium_maltaromaticum_A39_bc83__testmultiplegenomes.RAST.CDS.2870 and Carnobacterium_maltaromaticum_A39_bc83__testmultiplegenomes.RAST.CDS.3901 and Carnobacterium_maltaromaticum_A39_bc83__testmultiplegenomes.RAST.CDS.10 and Carnobacterium_maltaromaticum_A39_bc83__testmultiplegenomes.RAST.CDS.1449 and Carnobacterium_maltaromaticum_A39_bc83__testmultiplegenomes.RAST.CDS.3902 and Carnobacterium_maltaromaticum_A39_bc83__testmultiplegenomes.RAST.CDS.253 and Carnobacterium_maltaromaticum_A39_bc83__testmultiplegenomes.RAST.CDS.3896 and Carnobacterium_maltaromaticum_A39_bc83__testmultiplegenomes.RAST.CDS.1379 and Carnobacterium_maltaromaticum_A39_bc83__testmultiplegenomes.RAST.CDS.1356 and Carnobacterium_maltaromaticum_A39_bc83__testmultiplegenomes.RAST.CDS.3687 and Carnobacterium_maltaromaticum_A39_bc83__testmultiplegenomes.RAST.CDS.3184 and Carnobacterium_maltaromaticum_A39_bc83__testmultiplegenomes.RAST.CDS.1710 and (Carnobacterium_maltaromaticum_A39_bc83__testmultiplegenomes.RAST.CDS.2031 or Carnobacterium_maltaromaticum_A39_bc83__testmultiplegenomes.RAST.CDS.3916) and Carnobacterium_maltaromaticum_A39_bc83__testmultiplegenomes.RAST.CDS.2047 and Carnobacterium_maltaromaticum_A39_bc83__testmultiplegenomes.RAST.CDS.3888 and Carnobacterium_maltaromaticum_A39_bc83__testmultiplegenomes.RAST.CDS.3978 and Carnobacterium_maltaromaticum_A39_bc83__testmultiplegenomes.RAST.CDS.1681 and (Carnobacterium_maltaromaticum_A39_bc83__testmultiplegenomes.RAST.CDS.3961 or Carnobacterium_maltaromaticum_A39_bc83__testmultiplegenomes.RAST.CDS.2337 or Carnobacterium_maltaromaticum_A39_bc83__testmultiplegenomes.RAST.CDS.688) and Carnobacterium_maltaromaticum_A39_bc83__testmultiplegenomes.RAST.CDS.3911 and Carnobacterium_maltaromaticum_A39_bc83__testmultiplegenomes.RAST.CDS.1689 and Carnobacterium_maltaromaticum_A39_bc83__testmultiplegenomes.RAST.CDS.4189 and Carnobacterium_maltaromaticum_A39_bc83__testmultiplegenomes.RAST.CDS.1316 and Carnobacterium_maltaromaticum_A39_bc83__testmultiplegenomes.RAST.CDS.2522 and Carnobacterium_maltaromaticum_A39_bc83__testmultiplegenomes.RAST.CDS.1315 and Carnobacterium_maltaromaticum_A39_bc83__testmultiplegenomes.RAST.CDS.3899 and (Carnobacterium_maltaromaticum_A39_bc83__testmultiplegenomes.RAST.CDS.689 or Carnobacterium_maltaromaticum_A39_bc83__testmultiplegenomes.RAST.CDS.3898) and Carnobacterium_maltaromaticum_A39_bc83__testmultiplegenomes.RAST.CDS.1613 and Carnobacterium_maltaromaticum_A39_bc83__testmultiplegenomes.RAST.CDS.3912 and Carnobacterium_maltaromaticum_A39_bc83__testmultiplegenomes.RAST.CDS.3907 and Carnobacterium_maltaromaticum_A39_bc83__testmultiplegenomes.RAST.CDS.3904 and Carnobacterium_maltaromaticum_A39_bc83__testmultiplegenomes.RAST.CDS.1597 and Carnobacterium_maltaromaticum_A39_bc83__testmultiplegenomes.RAST.CDS.2868 and Carnobacterium_maltaromaticum_A39_bc83__testmultiplegenomes.RAST.CDS.3884 and Carnobacterium_maltaromaticum_A39_bc83__testmultiplegenomes.RAST.CDS.3873 and Carnobacterium_maltaromaticum_A39_bc83__testmultiplegenomes.RAST.CDS.3905 and Carnobacterium_maltaromaticum_A39_bc83__testmultiplegenomes.RAST.CDS.8) or Carnobacterium_maltaromaticum_A39_bc83__testmultiplegenomes.RAST.CDS.553 or Carnobacterium_maltaromaticum_A39_bc83__testmultiplegenomes.RAST.CDS.1545 or Carnobacterium_maltaromaticum_A39_bc83__testmultiplegenomes.RAST.CDS.3956 or (Carnobacterium_maltaromaticum_A39_bc83__testmultiplegenomes.RAST.CDS.3952 or Carnobacterium_maltaromaticum_A39_bc83__testmultiplegenomes.RAST.CDS.3951) | -
rxn03269_c0: dTDP-6-deoxy-L-mannose:NADP+ 4-oxidoreductase | NADP + GDP-L-rhamnose <=> NADPH + H+ + GDP-4-oxo-L-rhamnose | cytosol_0 | 1.1.1.133 | Carnobacterium_maltaromaticum_A39_bc83__testmultiplegenomes.RAST.CDS.3061 | -
rxn00546_c0: D-Mannitol-1-phosphate:NAD+ 5-oxidoreductase | NAD + D-mannitol-1-phosphate <=> NADH + H+ + D-fructose-6-phosphate | cytosol_0 | 1.1.1.17 | Carnobacterium_maltaromaticum_A39_bc83__testmultiplegenomes.RAST.CDS.2062 | -